AGORA2 Streptococcus dysgalactiae subsp dysgalactiae ATCC 27957: Glycolysis/gluconeogenesis
Organism: Streptococcus dysgalactiae subsp dysgalactiae ATCC 27957
26 reactions and 37 genes.

1. alcohol dehydrogenase (ethanol), EC 1.1.1.1, 1.1.1.71
   Ethanol + NAD+ ⇌ Acetaldehyde + H+ + NADH  (cytosol)
   Genes: (g.2862.peg.1316 or g.2862.peg.1039) or (g.2862.peg.1316 or g.2862.peg.1039)
   Rhea 25293; KEGG R00754; MetaNetX MNXR95725

2. Enolase, EC 4.2.1.11
   D-Glycerate 2-phosphate ⇌ H2O + Phosphoenolpyruvate  (cytosol)
   Genes: 663952.3.693_3.peg
   Rhea 10167; KEGG R00658; MetaNetX MNXR97932

3. Pyruvate Kinase, EC 2.7.1.40
   ADP + H+ + Phosphoenolpyruvate → ATP + Pyruvate  (cytosol)
   Genes: 663952.3.1153_36.peg
   Rhea 18160; KEGG R00200; MetaNetX MNXR103371

4. L-Lactate Dehydrogenase, EC 1.1.1.27
   L-lactate + NAD+ ⇌ H+ + NADH + Pyruvate  (cytosol)
   Genes: g.2862.peg.2040 or g.2862.peg.2040
   Rhea 23447; KEGG R00703; MetaNetX MNXR101040

5. Pyruvate,phosphate dikinase., EC 2.7.9.1
   ATP + phosphate + Pyruvate → AMP + H+ + Phosphoenolpyruvate + Diphosphate  (cytosol)
   Genes: g.2862.peg.797
   MetaNetX MNXR4389

6. fructose-1-phosphate kinase, EC 2.7.1.56
   ATP + D-Fructose 1-phosphate → ADP + D-Fructose 1,6-bisphosphate + H+  (cytosol)
   Genes: 663952.3.peg.815
   MetaNetX MNXR2301

7. Fructose-Bisphosphate Aldolase, EC 4.1.2.13
   D-Fructose 1,6-bisphosphate ⇌ Dihydroxyacetone phosphate + Glyceraldehyde 3-phosphate  (cytosol)
   Genes: 663952.3.288_5.peg or 663952.3.311_5.peg
   Rhea 14732; KEGG R01068; MetaNetX MNXR99459

8. Triose-Phosphate Isomerase, EC 5.3.1.1
   Dihydroxyacetone phosphate ⇌ Glyceraldehyde 3-phosphate  (cytosol)
   Genes: 663952.3.289_45.peg or 663952.3.628_45.peg
   KEGG R01015; MetaNetX MNXR104918

9. glyceraldehyde-3-phosphate dehydrogenase (NADP+) irreversible
   Glyceraldehyde 3-phosphate + H2O + NADP+ → 3-Phospho-D-glycerate + 2 H+ + NADPH  (cytosol)
   Genes: g.2862.peg.276

10. Phosphoglycerate Kinase, EC 2.7.2.3
   3-Phospho-D-glycerate + ATP ⇌ 3-Phospho-D-glyceroyl phosphate + ADP  (cytosol)
   Genes: 663952.3.2006_30.peg
   Rhea 14804; KEGG R01512; MetaNetX MNXR102538

11. Glyceraldehyde-3-Phosphate Dehydrogenase, EC 1.2.1.12, 1.2.1.59
   Glyceraldehyde 3-phosphate + NAD+ + phosphate ⇌ 3-Phospho-D-glyceroyl phosphate + H+ + NADH  (cytosol)
   Genes: 663952.3.2010_11.peg
   Rhea 10303; KEGG R01061; MetaNetX MNXR100040

12. D-Glyceraldehyde-3-phosphate:NADP+ oxidoreductase(phosphorylating), EC 1.2.1.13, 1.2.1.59
   Glyceraldehyde 3-phosphate + NADP+ + phosphate ⇌ 3-Phospho-D-glyceroyl phosphate + H+ + NADPH  (cytosol)
   Genes: 663952.3.1354_12.peg
   MetaNetX MNXR50925

13. Phosphoglycerate Mutase, EC 5.4.2.1, 5.4.2.11, 5.4.2.12
   D-Glycerate 2-phosphate ⇌ 3-Phospho-D-glycerate  (cytosol)
   Genes: 663952.3.1410_33.peg
   Rhea 15904; KEGG R01518; MetaNetX MNXR102547

14. Fructose-Bisphosphatase, EC 3.1.3.11
   D-Fructose 1,6-bisphosphate + H2O → D-Fructose 6-phosphate + phosphate  (cytosol)
   Genes: 663952.3.655_9.peg or 663952.3.656_9.peg
   MetaNetX MNXR99465

15. beta-D-Glucose 6-phosphate ketol-isomerase, EC 5.3.1.9
   beta-D-glucose 6-phosphate ⇌ D-Fructose 6-phosphate  (cytosol)
   Genes: g.2862.peg.1364
   MetaNetX MNXR82946

16. Phosphofructokinase, EC 2.7.1.11
   ATP + D-Fructose 6-phosphate → ADP + D-Fructose 1,6-bisphosphate + H+  (cytosol)
   Genes: 663952.3.1154_22.peg
   MetaNetX MNXR102507

17. Glucose-6-Phosphate Isomerase, EC 5.3.1.9
   D-Glucose 6-phosphate ⇌ D-Fructose 6-phosphate  (cytosol)
   Genes: 663952.3.2064_27.peg
   MetaNetX MNXR102535

18. glucose-1-phosphate adenylyltransferase, EC 2.7.7.27
   ATP + D-Glucose 1-phosphate + H+ → ADP alpha-D-glucoside(2-) + Diphosphate  (cytosol)
   Genes: (g.2862.peg.1683 or g.2862.peg.1700) and g.2862.peg.1533
   MetaNetX MNXR33815

19. Hexokinase (D-Glucose:ATP), EC 2.7.1.1, 2.7.1.2
   ATP + D-glucose → ADP + D-Glucose 6-phosphate + H+  (cytosol)
   Genes: 663952.3.peg.1528
   Rhea 17828; KEGG R00299; MetaNetX MNXR100612

20. alpha-D-Glucose 6-phosphate ketol-isomerase, EC 5.3.1.9
   D-Glucose 6-phosphate ⇌ beta-D-glucose 6-phosphate  (cytosol)
   Genes: g.2862.peg.1364
   MetaNetX MNXR69084

21. phosphoglucomutase, EC 5.4.2.2
   beta D-Glucose 1-phosphate ⇌ beta-D-glucose 6-phosphate  (cytosol)
   Genes: g.2862.peg.1512 or g.2862.peg.1512
   MetaNetX MNXR6562

22. Phosphoglucomutase, EC 5.4.2.2, 5.4.2.5, 5.4.2.8
   D-Glucose 1-phosphate ⇌ D-Glucose 6-phosphate  (cytosol)
   Genes: (g.2862.peg.604 or g.2862.peg.585) or g.2862.peg.1512
   KEGG R08639; MetaNetX MNXR102548

23. ATPD-glucose 6-phosphotransferase, EC 2.7.1.1
   ATP + beta D-glucose → ADP + beta-D-glucose 6-phosphate + H+  (cytosol)
   Genes: g.2862.peg.544
   MetaNetX MNXR5673

24. pyruvate dehydrogenase (dihydrolipoamide) reversible, EC 2.3.1.12
   S-Acetyldihydrolipoamide + CoA ⇌ Acetyl-CoA + dihydrolipoamide  (cytosol)
   Genes: g.2862.peg.779
   MetaNetX MNXR55828

25. pyruvate dehydrogenase (dihydrolipoamide dehydrogenase), EC 1.8.1.4
   dihydrolipoamide + NAD+ → H+ + lipoamide + NADH  (cytosol)
   Genes: g.2862.peg.373 or g.2862.peg.1278
   MetaNetX MNXR55548

26. Phosphofructokinase, EC 2.7.1.11
   ATP + D-Tagatose 6-phosphate → ADP + H+ + D-Tagatose 1,6-biphosphate  (cytosol)
   Genes: ((g.2862.peg.618 or g.2862.peg.953) and g.2862.peg.2117) or g.2862.peg.22 or g.2862.peg.449
   MetaNetX MNXR4173

Genes: g.2862.peg.1316, g.2862.peg.1039, g.2862.peg.276, 663952.3.693_3.peg, 663952.3.288_5.peg, 663952.3.311_5.peg, 663952.3.655_9.peg, 663952.3.656_9.peg, 663952.3.peg.815, g.2862.peg.1364, 663952.3.2010_11.peg, 663952.3.1354_12.peg, g.2862.peg.1683, g.2862.peg.1700, g.2862.peg.1533, 663952.3.peg.1528, g.2862.peg.544, g.2862.peg.2040, g.2862.peg.779, g.2862.peg.373, g.2862.peg.1278, 663952.3.1154_22.peg, g.2862.peg.618, g.2862.peg.953, g.2862.peg.2117, g.2862.peg.22, g.2862.peg.449, 663952.3.2064_27.peg, 663952.3.2006_30.peg, 663952.3.1410_33.peg, g.2862.peg.604, g.2862.peg.585, g.2862.peg.1512, g.2862.peg.797, 663952.3.1153_36.peg, 663952.3.289_45.peg, 663952.3.628_45.peg